One subsystem of KBase model GCF_001007935.1, a genome-scale metabolic model of Nitrosomonas communis: 4 reactions and 5 genes.
The model file names no subsystems; reactions are grouped by the subsystem or pathway that their identifiers have in BiGG, VMH, KEGG or MetaCyc, so a group may be only a fragment of its pathway.

1. Acetyl-CoA:maltose O-acetyltransferase, EC 2.3.1.79
   Acetyl-CoA + Maltose → CoA + Acetyl-maltose  (cytosol)
   Genes: AAW31_RS02055

2. Glycolate oxidase
   Glycolate + Ubiquinone-8 ⇌ Glyoxalate + Ubiquinol-8  (cytosol)
   Genes: AAW31_RS05820 and AAW31_RS15840 and AAW31_RS05810 and AAW31_RS05815

3. Glycolate oxidase
   Glycolate + Menaquinone 8 → Glyoxalate + Menaquinol 8  (cytosol)
   Genes: AAW31_RS05820 and AAW31_RS15840 and AAW31_RS05810 and AAW31_RS05815

4. Glycolate oxidase
   Glycolate + 2-Demethylmenaquinone 8 → Glyoxalate + 2-Demethylmenaquinol 8  (cytosol)
   Genes: AAW31_RS05820 and AAW31_RS15840 and AAW31_RS05810 and AAW31_RS05815

Subsystem: Alternate Carbon Metabolism